Pathway: Fatty acid metabolism - Bombus fervidus (golden northern bumble bee)
KEGG pathway bfer01212
Organism: Bombus fervidus (golden northern bumble bee)
Derived from the reference map by orthology, which does not show that the pathway is active here.
Only part of this genome's gene assignments is listed here.
Class: Pathway map

Fatty acid biosynthesis, elongation (module M00083, complete in this genome):
1. Acetyl-[acyl-carrier protein] + Malonyl-[acyl-carrier protein] => Acetoacetyl-[acp]. Acetyl-[acyl-carrier protein] + Malonyl-[acyl-carrier protein] <=> Acetoacetyl-[acp] + CO2 + Acyl-carrier protein (R04355, EC 2.3.1.179, 2.3.1.85). Catalysed by fatty acid synthase, animal type: Fasn1 (139987101); 3-oxoacyl-[acyl-carrier-protein] synthase II: LOC139985685 (139985685).
2. Acetoacetyl-[acp] => (3R)-3-Hydroxybutanoyl-[acyl-carrier protein]. (3R)-3-Hydroxybutanoyl-[acyl-carrier protein] + NADP+ <=> Acetoacetyl-[acp] + NADPH + H+ (R04533, EC 2.3.1.85). Catalysed by fatty acid synthase, animal type: Fasn1.
3. (3R)-3-Hydroxybutanoyl-[acyl-carrier protein] => But-2-enoyl-[acyl-carrier protein]. (3R)-3-Hydroxybutanoyl-[acyl-carrier protein] <=> But-2-enoyl-[acyl-carrier protein] + H2O (R04428, EC 2.3.1.85). Catalysed by fatty acid synthase, animal type: Fasn1.
4. But-2-enoyl-[acyl-carrier protein] => Butyryl-[acp]. Butyryl-[acp] + NADP+ <=> But-2-enoyl-[acyl-carrier protein] + NADPH + H+ (R04430, EC 2.3.1.85, 1.3.1.-). Catalysed by fatty acid synthase, animal type: Fasn1; mitochondrial enoyl-[acyl-carrier protein] reductase / trans-2-enoyl-CoA reductase: LOC139993273 (139993273).
5. Butyryl-[acp] + Malonyl-[acyl-carrier protein] => 3-Oxohexanoyl-[acp]. Butyryl-[acp] + Malonyl-[acyl-carrier protein] <=> 3-Oxohexanoyl-[acp] + CO2 + Acyl-carrier protein (R04952, EC 2.3.1.179, 2.3.1.85). Catalysed by fatty acid synthase, animal type: Fasn1; 3-oxoacyl-[acyl-carrier-protein] synthase II: LOC139985685.
6. 3-Oxohexanoyl-[acp] => (3R)-3-Hydroxyhexanoyl-[acyl-carrier protein]. (3R)-3-Hydroxyhexanoyl-[acyl-carrier protein] + NADP+ <=> 3-Oxohexanoyl-[acp] + NADPH + H+ (R04953, EC 2.3.1.85). Catalysed by fatty acid synthase, animal type: Fasn1.
7. (3R)-3-Hydroxyhexanoyl-[acyl-carrier protein] => trans-Hex-2-enoyl-[acp]. (3R)-3-Hydroxyhexanoyl-[acyl-carrier protein] <=> trans-Hex-2-enoyl-[acp] + H2O (R04954, EC 2.3.1.85). Catalysed by fatty acid synthase, animal type: Fasn1.
8. trans-Hex-2-enoyl-[acp] => Hexanoyl-[acp]. Hexanoyl-[acp] + NADP+ <=> trans-Hex-2-enoyl-[acp] + NADPH + H+ (R04956, EC 2.3.1.85, 1.3.1.-). Catalysed by fatty acid synthase, animal type: Fasn1; mitochondrial enoyl-[acyl-carrier protein] reductase / trans-2-enoyl-CoA reductase: LOC139993273.
9. Hexanoyl-[acp] + Malonyl-[acyl-carrier protein] => 3-Oxooctanoyl-[acp]. Hexanoyl-[acp] + Malonyl-[acyl-carrier protein] <=> 3-Oxooctanoyl-[acp] + CO2 + Acyl-carrier protein (R04957, EC 2.3.1.179, 2.3.1.85). Catalysed by fatty acid synthase, animal type: Fasn1; 3-oxoacyl-[acyl-carrier-protein] synthase II: LOC139985685.
10. 3-Oxooctanoyl-[acp] => (3R)-3-Hydroxyoctanoyl-[acyl-carrier protein]. (3R)-3-Hydroxyoctanoyl-[acyl-carrier protein] + NADP+ <=> 3-Oxooctanoyl-[acp] + NADPH + H+ (R04536, EC 2.3.1.85). Catalysed by fatty acid synthase, animal type: Fasn1.
11. (3R)-3-Hydroxyoctanoyl-[acyl-carrier protein] => trans-Oct-2-enoyl-[acp]. (3R)-3-Hydroxyoctanoyl-[acyl-carrier protein] <=> trans-Oct-2-enoyl-[acp] + H2O (R04537, EC 2.3.1.85). Catalysed by fatty acid synthase, animal type: Fasn1.
12. trans-Oct-2-enoyl-[acp] => Octanoyl-[acp]. Octanoyl-[acp] + NADP+ <=> trans-Oct-2-enoyl-[acp] + NADPH + H+ (R04959, EC 2.3.1.85, 1.3.1.-). Catalysed by fatty acid synthase, animal type: Fasn1; mitochondrial enoyl-[acyl-carrier protein] reductase / trans-2-enoyl-CoA reductase: LOC139993273.
13. Octanoyl-[acp] + Malonyl-[acyl-carrier protein] => 3-Oxodecanoyl-[acp]. Octanoyl-[acp] + Malonyl-[acyl-carrier protein] <=> 3-Oxodecanoyl-[acp] + CO2 + Acyl-carrier protein (R04960, EC 2.3.1.179, 2.3.1.85). Catalysed by fatty acid synthase, animal type: Fasn1; 3-oxoacyl-[acyl-carrier-protein] synthase II: LOC139985685.
14. 3-Oxodecanoyl-[acp] => (3R)-3-Hydroxydecanoyl-[acyl-carrier protein]. (3R)-3-Hydroxydecanoyl-[acyl-carrier protein] + NADP+ <=> 3-Oxodecanoyl-[acp] + NADPH (R04534, EC 2.3.1.85). Catalysed by fatty acid synthase, animal type: Fasn1.
15. (3R)-3-Hydroxydecanoyl-[acyl-carrier protein] => trans-Dec-2-enoyl-[acp]. (3R)-3-Hydroxydecanoyl-[acyl-carrier protein] <=> trans-Dec-2-enoyl-[acp] + H2O (R04535, EC 2.3.1.85). Catalysed by fatty acid synthase, animal type: Fasn1.
16. trans-Dec-2-enoyl-[acp] => Decanoyl-[acp]. Decanoyl-[acp] + NADP+ <=> trans-Dec-2-enoyl-[acp] + NADPH + H+ (R04962, EC 2.3.1.85, 1.3.1.-). Catalysed by fatty acid synthase, animal type: Fasn1; mitochondrial enoyl-[acyl-carrier protein] reductase / trans-2-enoyl-CoA reductase: LOC139993273.
17. Decanoyl-[acp] + Malonyl-[acyl-carrier protein] => 3-Oxododecanoyl-[acp]. Decanoyl-[acp] + Malonyl-[acyl-carrier protein] <=> 3-Oxododecanoyl-[acp] + CO2 + Acyl-carrier protein (R04963, EC 2.3.1.179, 2.3.1.85). Catalysed by fatty acid synthase, animal type: Fasn1; 3-oxoacyl-[acyl-carrier-protein] synthase II: LOC139985685.
18. 3-Oxododecanoyl-[acp] => (3R)-3-Hydroxydodecanoyl-[acyl-carrier protein]. (3R)-3-Hydroxydodecanoyl-[acyl-carrier protein] + NADP+ <=> 3-Oxododecanoyl-[acp] + NADPH + H+ (R04964, EC 2.3.1.85). Catalysed by fatty acid synthase, animal type: Fasn1.
19. (3R)-3-Hydroxydodecanoyl-[acyl-carrier protein] => trans-Dodec-2-enoyl-[acp]. (3R)-3-Hydroxydodecanoyl-[acyl-carrier protein] <=> trans-Dodec-2-enoyl-[acp] + H2O (R04965, EC 2.3.1.85). Catalysed by fatty acid synthase, animal type: Fasn1.
20. trans-Dodec-2-enoyl-[acp] => Dodecanoyl-[acyl-carrier protein]. Dodecanoyl-[acyl-carrier protein] + NADP+ <=> trans-Dodec-2-enoyl-[acp] + NADPH + H+ (R04725, EC 2.3.1.85, 1.3.1.-). Catalysed by fatty acid synthase, animal type: Fasn1; mitochondrial enoyl-[acyl-carrier protein] reductase / trans-2-enoyl-CoA reductase: LOC139993273.
21. Dodecanoyl-[acyl-carrier protein] + Malonyl-[acyl-carrier protein] => 3-Oxotetradecanoyl-[acp]. Dodecanoyl-[acyl-carrier protein] + Malonyl-[acyl-carrier protein] <=> 3-Oxotetradecanoyl-[acp] + CO2 + Acyl-carrier protein (R04726, EC 2.3.1.179, 2.3.1.85). Catalysed by fatty acid synthase, animal type: Fasn1; 3-oxoacyl-[acyl-carrier-protein] synthase II: LOC139985685.
22. 3-Oxotetradecanoyl-[acp] => (3R)-3-Hydroxytetradecanoyl-[acyl-carrier protein]. (3R)-3-Hydroxytetradecanoyl-[acyl-carrier protein] + NADP+ <=> 3-Oxotetradecanoyl-[acp] + NADPH + H+ (R04566, EC 2.3.1.85). Catalysed by fatty acid synthase, animal type: Fasn1.
23. (3R)-3-Hydroxytetradecanoyl-[acyl-carrier protein] => trans-Tetradec-2-enoyl-[acp]. (3R)-3-Hydroxytetradecanoyl-[acyl-carrier protein] <=> trans-Tetradec-2-enoyl-[acp] + H2O (R04568, EC 2.3.1.85). Catalysed by fatty acid synthase, animal type: Fasn1.
24. trans-Tetradec-2-enoyl-[acp] => Tetradecanoyl-[acp]. Tetradecanoyl-[acp] + NADP+ <=> trans-Tetradec-2-enoyl-[acp] + NADPH + H+ (R04967, EC 2.3.1.85, 1.3.1.-). Catalysed by fatty acid synthase, animal type: Fasn1; mitochondrial enoyl-[acyl-carrier protein] reductase / trans-2-enoyl-CoA reductase: LOC139993273.
25. Tetradecanoyl-[acp] + Malonyl-[acyl-carrier protein] => 3-Oxohexadecanoyl-[acp]. Tetradecanoyl-[acp] + Malonyl-[acyl-carrier protein] <=> 3-Oxohexadecanoyl-[acp] + CO2 + Acyl-carrier protein (R04968, EC 2.3.1.179, 2.3.1.85). Catalysed by fatty acid synthase, animal type: Fasn1; 3-oxoacyl-[acyl-carrier-protein] synthase II: LOC139985685.
26. 3-Oxohexadecanoyl-[acp] => (3R)-3-Hydroxypalmitoyl-[acyl-carrier protein]. (3R)-3-Hydroxypalmitoyl-[acyl-carrier protein] + NADP+ <=> 3-Oxohexadecanoyl-[acp] + NADPH + H+ (R04543, EC 2.3.1.85). Catalysed by fatty acid synthase, animal type: Fasn1.
27. (3R)-3-Hydroxypalmitoyl-[acyl-carrier protein] => trans-Hexadec-2-enoyl-[acp]. (3R)-3-Hydroxypalmitoyl-[acyl-carrier protein] <=> trans-Hexadec-2-enoyl-[acp] + H2O (R04544, EC 2.3.1.85). Catalysed by fatty acid synthase, animal type: Fasn1.
28. trans-Hexadec-2-enoyl-[acp] => Hexadecanoyl-[acp]. Hexadecanoyl-[acp] + NADP+ <=> trans-Hexadec-2-enoyl-[acp] + NADPH + H+ (R04970, EC 2.3.1.85, 1.3.1.-). Catalysed by fatty acid synthase, animal type: Fasn1; mitochondrial enoyl-[acyl-carrier protein] reductase / trans-2-enoyl-CoA reductase: LOC139993273.

beta-Oxidation (module M00087, partly present):
1. Palmitoyl-CoA => trans-Hexadec-2-enoyl-CoA. Palmitoyl-CoA + FAD <=> trans-Hexadec-2-enoyl-CoA + FADH2 (R01279, EC 1.3.3.6, 1.3.8.7). Catalysed by acyl-CoA oxidase: LOC139987571 (139987571); acyl-CoA dehydrogenase: Mcad (139993547).
2. trans-Hexadec-2-enoyl-CoA <=> (S)-3-Hydroxyhexadecanoyl-CoA. Reaction R04738.
3. (S)-3-Hydroxyhexadecanoyl-CoA <=> 3-Oxopalmitoyl-CoA. Reaction R04737.
4. 3-Oxopalmitoyl-CoA <=> Tetradecanoyl-CoA + Acetyl-CoA. Tetradecanoyl-CoA + Acetyl-CoA <=> CoA + 3-Oxopalmitoyl-CoA (R03991, EC 2.3.1.16). Catalysed by acetyl-CoA acyltransferase 2: Yip2 (139986466).
5. Tetradecanoyl-CoA => trans-Tetradec-2-enoyl-CoA. Tetradecanoyl-CoA + FAD <=> trans-Tetradec-2-enoyl-CoA + FADH2 (R03990, EC 1.3.3.6, 1.3.8.7). Catalysed by acyl-CoA oxidase: LOC139987571; acyl-CoA dehydrogenase: Mcad.
6. trans-Tetradec-2-enoyl-CoA <=> (S)-3-Hydroxytetradecanoyl-CoA. Reaction R04740.
7. (S)-3-Hydroxytetradecanoyl-CoA <=> 3-Oxotetradecanoyl-CoA. Reaction R04739.
8. 3-Oxotetradecanoyl-CoA <=> Lauroyl-CoA + Acetyl-CoA. Lauroyl-CoA + Acetyl-CoA <=> CoA + 3-Oxotetradecanoyl-CoA (R03858, EC 2.3.1.16). Catalysed by acetyl-CoA acyltransferase 2: Yip2.
9. Lauroyl-CoA => 2-trans-Dodecenoyl-CoA. Lauroyl-CoA + FAD <=> 2-trans-Dodecenoyl-CoA + FADH2 (R03857, EC 1.3.3.6, 1.3.8.7). Catalysed by acyl-CoA oxidase: LOC139987571; acyl-CoA dehydrogenase: Mcad.
10. 2-trans-Dodecenoyl-CoA <=> (S)-3-Hydroxydodecanoyl-CoA. Reaction R04170.
11. (S)-3-Hydroxydodecanoyl-CoA <=> 3-Oxododecanoyl-CoA. Reaction R04741.
12. 3-Oxododecanoyl-CoA <=> Decanoyl-CoA + Acetyl-CoA. Decanoyl-CoA + Acetyl-CoA <=> CoA + 3-Oxododecanoyl-CoA (R04742, EC 2.3.1.16). Catalysed by acetyl-CoA acyltransferase 2: Yip2.
13. Decanoyl-CoA => trans-Dec-2-enoyl-CoA. Decanoyl-CoA + FAD <=> trans-Dec-2-enoyl-CoA + FADH2 (R04754, EC 1.3.3.6, 1.3.8.7). Catalysed by acyl-CoA oxidase: LOC139987571; acyl-CoA dehydrogenase: Mcad.
14. trans-Dec-2-enoyl-CoA <=> (S)-Hydroxydecanoyl-CoA. Reaction R04744.
15. (S)-Hydroxydecanoyl-CoA <=> 3-Oxodecanoyl-CoA. Reaction R04743.
16. 3-Oxodecanoyl-CoA <=> Octanoyl-CoA + Acetyl-CoA. Octanoyl-CoA + Acetyl-CoA <=> CoA + 3-Oxodecanoyl-CoA (R03778, EC 2.3.1.16). Catalysed by acetyl-CoA acyltransferase 2: Yip2.
17. Octanoyl-CoA => trans-Oct-2-enoyl-CoA. Octanoyl-CoA + FAD <=> trans-Oct-2-enoyl-CoA + FADH2 (R03777, EC 1.3.3.6, 1.3.8.7). Catalysed by acyl-CoA oxidase: LOC139987571; acyl-CoA dehydrogenase: Mcad.
18. trans-Oct-2-enoyl-CoA <=> (S)-3-Hydroxyoctanoyl-CoA. Reaction R04746.
19. (S)-3-Hydroxyoctanoyl-CoA <=> 3-Oxooctanoyl-CoA. Reaction R04745.
20. 3-Oxooctanoyl-CoA <=> Hexanoyl-CoA + Acetyl-CoA. Hexanoyl-CoA + Acetyl-CoA <=> CoA + 3-Oxooctanoyl-CoA (R04747, EC 2.3.1.16). Catalysed by acetyl-CoA acyltransferase 2: Yip2.
21. Hexanoyl-CoA => trans-Hex-2-enoyl-CoA. Hexanoyl-CoA + FAD <=> trans-Hex-2-enoyl-CoA + FADH2 (R04751, EC 1.3.3.6, 1.3.8.7). Catalysed by acyl-CoA oxidase: LOC139987571; acyl-CoA dehydrogenase: Mcad.
22. trans-Hex-2-enoyl-CoA <=> (S)-Hydroxyhexanoyl-CoA. Reaction R04749.
23. (S)-Hydroxyhexanoyl-CoA <=> 3-Oxohexanoyl-CoA. Reaction R04748.
24. 3-Oxohexanoyl-CoA <=> Butanoyl-CoA + Acetyl-CoA. Acetyl-CoA + Butanoyl-CoA <=> CoA + 3-Oxohexanoyl-CoA (R01177, EC 2.3.1.16). Catalysed by acetyl-CoA acyltransferase 2: Yip2.
25. Butanoyl-CoA <=> Crotonoyl-CoA. Butanoyl-CoA + FAD <=> FADH2 + Crotonoyl-CoA (R01175, EC 1.3.3.6, 1.3.8.7). Catalysed by acyl-CoA oxidase: LOC139987571; acyl-CoA dehydrogenase: Mcad.
26. Crotonoyl-CoA <=> (S)-3-Hydroxybutanoyl-CoA. Reaction R03026.
27. (S)-3-Hydroxybutanoyl-CoA <=> Acetoacetyl-CoA. Reaction R01975.
28. Acetoacetyl-CoA <=> Acetyl-CoA. 2 Acetyl-CoA <=> CoA + Acetoacetyl-CoA (R00238, EC 2.3.1.16). Catalysed by acetyl-CoA acyltransferase 2: Yip2.

beta-Oxidation, peroxisome, VLCFA (module M00861, partly present):
1. (6Z,9Z,12Z,15Z,18Z,21Z)-Tetracosahexaenoyl-CoA => (2E,6Z,9Z,12Z,15Z,18Z,21Z)-Tetracosaheptaenoyl-CoA. (6Z,9Z,12Z,15Z,18Z,21Z)-Tetracosahexaenoyl-CoA + Oxygen <=> (2E,6Z,9Z,12Z,15Z,18Z,21Z)-Tetracosaheptaenoyl-CoA + Hydrogen peroxide (R07934, EC 1.3.3.6). Catalysed by acyl-CoA oxidase: LOC139987571.
2. (2E,6Z,9Z,12Z,15Z,18Z,21Z)-Tetracosaheptaenoyl-CoA => (3R,6Z,9Z,12Z,15Z,18Z,21Z)-3-Hydroxytetracosahexaenoyl-CoA. Reaction R07935.
3. (3R,6Z,9Z,12Z,15Z,18Z,21Z)-3-Hydroxytetracosahexaenoyl-CoA => (6Z,9Z,12Z,15Z,18Z,21Z)-3-Oxotetracosahexaenoyl-CoA. Reaction R07936.
4. (6Z,9Z,12Z,15Z,18Z,21Z)-3-Oxotetracosahexaenoyl-CoA => (4Z,7Z,10Z,13Z,16Z,19Z)-Docosahexaenoyl-CoA. (4Z,7Z,10Z,13Z,16Z,19Z)-Docosahexaenoyl-CoA + Acetyl-CoA <=> CoA + (6Z,9Z,12Z,15Z,18Z,21Z)-3-Oxotetracosahexaenoyl-CoA (R07937, EC 2.3.1.176). Catalysed by sterol carrier protein 2: Scpx (139992346).
5. New starting compound: (6Z,9Z,12Z,15Z,18Z)-Tetracosapentaenoyl-CoA => (2E,6Z,9Z,12Z,15Z,18Z)-Tetracosahexaenoyl-CoA. (6Z,9Z,12Z,15Z,18Z)-Tetracosapentaenoyl-CoA + Oxygen <=> (2E,6Z,9Z,12Z,15Z,18Z)-Tetracosahexaenoyl-CoA + Hydrogen peroxide (R07950, EC 1.3.3.6). Catalysed by acyl-CoA oxidase: LOC139987571.
6. (2E,6Z,9Z,12Z,15Z,18Z)-Tetracosahexaenoyl-CoA => (3R,6Z,9Z,12Z,15Z,18Z)-3-Hydroxytetracosapentaenoyl-CoA. Reaction R07951.
7. (3R,6Z,9Z,12Z,15Z,18Z)-3-Hydroxytetracosapentaenoyl-CoA => (6Z,9Z,12Z,15Z,18Z)-3-Oxotetracosapentaenoyl-CoA. Reaction R07952.
8. (6Z,9Z,12Z,15Z,18Z)-3-Oxotetracosapentaenoyl-CoA => (4Z,7Z,10Z,13Z,16Z)-Docosapentaenoyl-CoA. (4Z,7Z,10Z,13Z,16Z)-Docosapentaenoyl-CoA + Acetyl-CoA <=> CoA + (6Z,9Z,12Z,15Z,18Z)-3-Oxotetracosapentaenoyl-CoA (R07953, EC 2.3.1.176). Catalysed by sterol carrier protein 2: Scpx.

Fatty acid biosynthesis, initiation (module M00082, partly present):
1. Acetyl-CoA => Malonyl-CoA. Reaction R00742.
2. Malonyl-CoA => Malonyl-[acyl-carrier protein]. Malonyl-CoA + Acyl-carrier protein <=> CoA + Malonyl-[acyl-carrier protein] (R01626, EC 2.3.1.85). Catalysed by fatty acid synthase, animal type: Fasn1.
3. From the substrate of step 1: Acetyl-CoA => Acetyl-[acyl-carrier protein]. Acetyl-CoA + Acyl-carrier protein <=> CoA + Acetyl-[acyl-carrier protein] (R01624, EC 2.3.1.85). Catalysed by fatty acid synthase, animal type: Fasn1.
4. Acetyl-[acyl-carrier protein] + Malonyl-[acyl-carrier protein] => Acetoacetyl-[acp]. Reaction R04355 (Fasn1, LOC139985685), as in step 1 of module M00083.

Further reactions:
trans-Hex-2-enoyl-CoA => Hexanoyl-CoA. trans-Hex-2-enoyl-CoA + NADPH + H+ <=> Hexanoyl-CoA + NADP+ (R06985, EC 1.3.1.38). Catalysed by mitochondrial enoyl-[acyl-carrier protein] reductase / trans-2-enoyl-CoA reductase: LOC139993273.
trans-Oct-2-enoyl-CoA => Octanoyl-CoA. Octanoyl-CoA + NADP+ <=> trans-Oct-2-enoyl-CoA + NADPH + H+ (R03776, EC 1.3.1.38). Catalysed by mitochondrial enoyl-[acyl-carrier protein] reductase / trans-2-enoyl-CoA reductase: LOC139993273.
trans-Dec-2-enoyl-CoA => Decanoyl-CoA. Decanoyl-CoA + NADP+ <=> trans-Dec-2-enoyl-CoA + NADPH + H+ (R04753, EC 1.3.1.38). Catalysed by mitochondrial enoyl-[acyl-carrier protein] reductase / trans-2-enoyl-CoA reductase: LOC139993273.
2-trans-Dodecenoyl-CoA => Lauroyl-CoA. Lauroyl-CoA + NADP+ <=> 2-trans-Dodecenoyl-CoA + NADPH + H+ (R03856, EC 1.3.1.38). Catalysed by mitochondrial enoyl-[acyl-carrier protein] reductase / trans-2-enoyl-CoA reductase: LOC139993273.
trans-Tetradec-2-enoyl-CoA => Tetradecanoyl-CoA. Tetradecanoyl-CoA + NADP+ <=> trans-Tetradec-2-enoyl-CoA + NADPH + H+ (R03989, EC 1.3.1.38). Catalysed by mitochondrial enoyl-[acyl-carrier protein] reductase / trans-2-enoyl-CoA reductase: LOC139993273.
trans-Hexadec-2-enoyl-CoA => Palmitoyl-CoA. Palmitoyl-CoA + NADP+ <=> trans-Hexadec-2-enoyl-CoA + NADPH + H+ (R01278, EC 1.3.1.38). Catalysed by mitochondrial enoyl-[acyl-carrier protein] reductase / trans-2-enoyl-CoA reductase: LOC139993273.
Hexadecanoic acid => Palmitoyl-CoA. ATP + Hexadecanoic acid + CoA <=> AMP + Palmitoyl-CoA + Diphosphate (R01280, EC 6.2.1.3). Catalysed by long-chain-fatty-acid---CoA ligase: Acsl (139987267), LOC139991567 (139991567).
Hexadecanoyl-[acp] => Hexadecanoic acid. Hexadecanoyl-[acp] + H2O <=> Acyl-carrier protein + Hexadecanoic acid (R01706, EC 2.3.1.85). Catalysed by fatty acid synthase, animal type: Fasn1.
Hexadecanoyl-[acp] => 3-Oxostearoyl-[acp]. Hexadecanoyl-[acp] + Malonyl-[acyl-carrier protein] <=> 3-Oxostearoyl-[acp] + Acyl-carrier protein + CO2 (R07762, EC 2.3.1.179). Catalysed by 3-oxoacyl-[acyl-carrier-protein] synthase II: LOC139985685.
Palmitoyl-CoA => Hexadecanoic acid. Palmitoyl-CoA + H2O <=> CoA + Hexadecanoic acid (R01274, EC 3.1.2.22). Catalysed by palmitoyl-protein thioesterase: Ppt2 (139991564), Ppt1 (139996222).
(2E)-Octadecenoyl-CoA => Stearoyl-CoA. (2E)-Octadecenoyl-CoA + NADPH + H+ <=> Stearoyl-CoA + NADP+ (R07761, EC 1.3.1.93). Catalysed by very-long-chain enoyl-CoA reductase: LOC139991899 (139991899).
Links Stearoyl-CoA and Oleoyl-CoA. Stearoyl-CoA + 2 Ferrocytochrome b5 + Oxygen + 2 H+ <=> Oleoyl-CoA + 2 Ferricytochrome b5 + 2 H2O (R02222, EC 1.14.19.1). Catalysed by stearoyl-CoA desaturase (Delta-9 desaturase): LOC139989924 (139989924), LOC139995580 (139995580).
L-Palmitoylcarnitine => Palmitoyl-CoA. Palmitoyl-CoA + L-Carnitine <=> CoA + L-Palmitoylcarnitine (R01923, EC 2.3.1.21). Catalysed by carnitine O-palmitoyltransferase 2: Cpt2 (139988212).

Modules complete in this genome:
beta-Oxidation, acyl-CoA synthesis (M00086)
Fatty acid biosynthesis, elongation (M00083)
